AGORA2 Bifidobacterium bifidum LMG 13195: Sphingolipid metabolism
Organism: Bifidobacterium bifidum LMG 13195
5 reactions and 13 genes.

1. N-Acetyl-D-galactosaminyl-(N-acetylneuraminyl)-D-galactosyl-D-glucosylceramide Hydrolase
   N-Acetyl-D-galactosaminyl-1,4-beta-N-acetylneuraminyl-2,3-alpha-D- galactosyl-1,4-beta-D-glucosylceramide + H2O <=> N-acetylneuraminate + GA2  (cytosol)
   Genes: WP_003817869.1

2. (N-Acetylneuraminyl)-D-galactosyl-D-glucosylceramide hydrolase
   beta-D-Galactosyl-1,4-beta-D-glucosylceramide + N-acetylneuraminate <=> alpha-N-acetylneuraminosyl-(2->3)-beta-D-galactosyl-(1->4)-beta-D-glucosylceramide(1-) + H2O  (cytosol)
   Genes: WP_003817869.1

3. beta-D-Galactosyl-1,4-beta-D-glucosylceramide galactohydrolase
   beta-D-Galactosyl-1,4-beta-D-glucosylceramide + H2O <=> D-Galactose + D-glucosyl-N-acylsphingosine  (cytosol)
   Genes: LMG13195_RS01230 or WP_047290629.1 or LMG13195_RS03185 or LMG13195_RS00015 or LMG13195_RS03270 or WP_003818489.1 or WP_003818602.1 or LMG13195_RS04915 or LMG13195_RS00525 or LMG13195_RS01235 or WP_047290603.1 or WP_003814931.1

4. beta-D-Galactosyl-1,4-beta-D-glucosylceramide galactohydrolase
   beta-D-Galactosyl-1,4-beta-D-glucosylceramide + H2O <=> beta D-Galactose + D-glucosyl-N-acylsphingosine  (cytosol)
   Genes: LMG13195_RS01235 or WP_003814931.1 or WP_047290603.1 or LMG13195_RS00525 or WP_003818602.1 or LMG13195_RS04915 or LMG13195_RS00015 or LMG13195_RS03270 or WP_003818489.1 or WP_047290629.1 or LMG13195_RS03185 or LMG13195_RS01230

5. Sialidase, Cytosol (Neu2)
   N-acetylneuraminosyl-D-galactosyl-N-acetyl-D-galactosaminyl-(N-acetylneuraminosyl)-D-galactosyl-D-glucosylceramide dianion + H2O => N-acetylneuraminate + ganglioside GM1  (cytosol)
   Genes: WP_003817869.1

Genes: WP_003817869.1, LMG13195_RS01230, WP_047290629.1, LMG13195_RS03185, LMG13195_RS00015, LMG13195_RS03270, WP_003818489.1, WP_003818602.1, LMG13195_RS04915, LMG13195_RS00525, LMG13195_RS01235, WP_047290603.1, WP_003814931.1